lactate biosynthesis (archaea) in an organism or community that the file does not name
Subsystem of BV (cumbof/muODE), a genome-scale metabolic model of an organism or community that the file does not name. It holds 3 reactions and 4 genes.

1. Pyruvaldehyde:NAD+ oxidoreductase (rxn00149_c0), EC 1.2.1.22
   H2O + NAD + 2-Oxopropanal => Pyruvate + 2 H+ + NADH  (cytosol)
   Genes: CP000139_1_1821

2. L-Fuculose-1-phosphate lactaldehyde-lyase (rxn01620_c0), EC 4.1.2.17
   L-Fuculose1-phosphate <=> Glycerone-phosphate + L-Lactaldehyde  (cytosol)
   Genes: CP000139_1_1394 or CP000139_1_227 or CP000139_1_2634

3. (S)-lactaldehyde:NAD+ oxidoreductase (rxn01053_c0), EC 1.2.1.21
   H2O + NAD + L-Lactaldehyde => 2 H+ + NADH + L-Lactate  (cytosol)
   Genes: CP000139_1_1821